MetaCyc:dTDP-beta-L-rhamnose biosynthesis in an organism or community that the file does not name
Subsystem of Model Exported from COBRA Toolbox (emilpaulitz/PCM), a genome-scale metabolic model of an organism or community that the file does not name. It holds 4 reactions and 1 gene.

reaction | equation | compartment | EC | gene rule | PMID
Phosphoglucomutase | beta-D-glucose 6-phosphate + 0.0395889 prot_G01456 -> Glucose 1-phosphate | chloroplast | 5.4.2.2 | ATTanz_1_5G51580 | -
Phosphoglucomutase (reversible) | Glucose 1-phosphate + 0.116714 prot_G01456 -> beta-D-glucose 6-phosphate | chloroplast | 5.4.2.2 | ATTanz_1_5G51580 | -
alpha-D-glucose 1,6-phosphomutase | 2 H+, proton + Glucose 1-phosphate + 0.116714 prot_G01456 -> D-Glucose 6-phosphate | chloroplast | 5.4.2.2 | ATTanz_1_5G51580 | -
alpha-D-glucose 1,6-phosphomutase (reversible) | D-Glucose 6-phosphate + 0.0395889 prot_G01456 -> 2 H+, proton + Glucose 1-phosphate | chloroplast | 5.4.2.2 | ATTanz_1_5G51580 | -